iEZ481_PCA_Gluc (JuBiotech/Supplement_to_Heinzel_et_al._MaxEnt_2024): Histidine Metabolism
Organism: an organism or community that the file does not name
10 reactions and 10 genes.

reaction | equation | compartment | EC | gene rule | PMID
prsA | atp + r5p -> amp + prpp | cytoplasm | - | prs | -
hisG | atp + prpp -> ppi + prbatp | cytoplasm | - | hisG | -
hisE | h2o + prbatp -> ppi + prbamp | cytoplasm | - | hisI_1 | -
hisI | h2o + prbamp -> prfp | cytoplasm | - | hisI_2 | -
hisA | prfp -> prlp | cytoplasm | - | hisA | -
hisFH | nh3 + prlp <-> aicar + eig3p | cytoplasm | - | hisFH | -
hisB | eig3p -> h2o + imacp | cytoplasm | - | hisB_1 | -
hisC | glu-L + imacp -> akg + hisp | cytoplasm | - | hisC | -
hisN | h2o + hisp <-> 3 h + pi + histd | cytoplasm | - | hisB_2 | -
hisD | h2o + 2 nad + histd -> 2 h + 2 nadh + his-L | cytoplasm | - | hisD | -

Genes: prs, hisG, hisI_2, hisI_1, hisA, hisFH, hisB_1, hisC, hisB_2, hisD